Path2Models BMID000000141171: Fatty acid elongation
Organism: Treponema pallidum subsp. pertenue (strain CDC2)
1 reaction and 1 gene.
The model assigns no subsystems; reactions are grouped by the KEGG pathway of their KEGG reaction, so a group may be only a fragment of its pathway. Arrows are two-way because the pipeline did not curate directions.

- H2O + palmitoyl-CoA <-> H(+) + palmitate + CoA in the intracellular. Palmitoyl-CoA hydrolase (EC 3.1.2.2, 3.1.2.22), encoded by TPECDC2_0145.